GCF_964251365.1 (pascalaldo/bigg_models_data): Murein Recycling
Organism: an organism or community that the file does not name
16 reactions and 11 genes.
The model file names no subsystems; reactions are grouped by the subsystem or pathway that their identifiers have in BiGG, VMH, KEGG or MetaCyc, so a group may be only a fragment of its pathway.

reaction | equation | compartment | EC | gene rule | PMID
ACGAMK: N-acetylglucosamine kinase | N-Acetyl-D-glucosamine + ATP -> N-Acetyl-D-glucosamine 6-phosphate + ADP + H+ | cytosol | 2.7.1.59 | CLOINNGCF_964251365_04040 | -
ALAALAD: D-alanine-D-alanine dipeptidase | D-Alanyl-D-alanine + H2O -> 2 D-Alanine | cytosol | 3.4.13.22 | CLOINNGCF_964251365_18205 | -
LALGP: L-alanyl-gamma-L-glutamate peptidase | L-alanine-L-glutamate + H2O -> L-Alanine + L-Glutamate | cytosol | 3.4.13.18 | CLOINNGCF_964251365_18220 | -
MDDEP3pp: Murein D,D-endopeptidase (murein5px4p) (periplasm) | H2O + Two disacharide linked murein units, pentapeptide crosslinked tetrapeptide (A2pm->D-ala) (middle of chain) -> Two linked disacharide pentapeptide and tetrapeptide murein units (uncrosslinked, middle of chain) | periplasm | - | CLOINNGCF_964251365_16075 or CLOINNGCF_964251365_19220 | -
MDDEP4pp: Murein D,D-endopeptidase (murein4px4px4p) (periplasm) | H2O + Three disacharide linked murein units (tetrapeptide crosslinked tetrapeptide (A2pm->D-ala) & tetrapeptide corsslinked tetrapeptide (A2pm->D-ala)) (middle of chain) -> Three disacharide linked murein units (tetrapeptide crosslinked tetrapeptide (A2pm->D-ala), one uncrosslinked tetrapaptide) (middle of chain) | periplasm | - | CLOINNGCF_964251365_16075 or CLOINNGCF_964251365_19220 | -
MLTGY4pp: Murein lytic transglycosylase (murein4px4p4p) (periplasm) | Three disacharide linked murein units (tetrapeptide crosslinked tetrapeptide (A2pm->D-ala), one uncrosslinked tetrapaptide) (middle of chain) -> N-Acetyl-D-glucosamine(anhydrous)N-Acetylmuramyl-tetrapeptide + Two disacharide linked murein units, tetrapeptide corsslinked tetrapeptide (A2pm->D-ala) (middle of chain) | periplasm | - | - | -
AGM4PApp: N-Acetyl-D-glucosamine(anhydrous)N-Acetylmuramyl-tetrapeptide amidase (periplasm) | N-Acetyl-D-glucosamine(anhydrous)N-Acetylmuramyl-tetrapeptide + H2O -> L-alanine-D-glutamate-meso-2,6-diaminoheptanedioate-D-alanine + N-Acetyl-D-glucosamine(anhydrous)N-Acetylmuramic acid | periplasm | - | CLOINNGCF_964251365_13000 | -
4PEPTabcpp: Tetrapeptide (LalaDgluMdapDala) transport via ABC system (periplasm) | L-alanine-D-glutamate-meso-2,6-diaminoheptanedioate-D-alanine [periplasm] + ATP [cytosol] + H2O [cytosol] -> L-alanine-D-glutamate-meso-2,6-diaminoheptanedioate-D-alanine [cytosol] + ADP [cytosol] + H+ [cytosol] + Phosphate [cytosol] | several | - | CLOINNGCF_964251365_03865 or (CLOINNGCF_964251365_15695 and CLOINNGCF_964251365_15700 and CLOINNGCF_964251365_15710) or (CLOINNGCF_964251365_04925 and CLOINNGCF_964251365_15695 and CLOINNGCF_964251365_15700 and CLOINNGCF_964251365_15710) | -
4PCP: Tetrapeptide L,D-carboxypeptidase | L-alanine-D-glutamate-meso-2,6-diaminoheptanedioate-D-alanine + H2O -> L-alanine-D-glutamate-meso-2,6-diaminoheptanedioate + D-Alanine | cytosol | - | - | -
UM3PL: UDP-N-acetylmuramate:L-alanyl-gamma-D-glutamyl-meso-diaminopimelate ligase | L-alanine-D-glutamate-meso-2,6-diaminoheptanedioate + ATP + UDP-N-acetylmuramate -> ADP + H+ + Phosphate + UDP-N-acetylmuramoyl-L-alanyl-D-gamma-glutamyl-meso-2,6-diaminopimelate | cytosol | - | - | -
MDDEP1pp: Murein D,D-endopeptidase (murein4px4p) (periplasm) | H2O + Two disacharide linked murein units, tetrapeptide corsslinked tetrapeptide (A2pm->D-ala) (middle of chain) -> Two linked disacharide tetrapeptide murein units (uncrosslinked, middle of chain) | periplasm | - | CLOINNGCF_964251365_16075 or CLOINNGCF_964251365_19220 | -
MLTGY1pp: Murein lytic transglycosylase (murein4p4p) (periplasm) | Two linked disacharide tetrapeptide murein units (uncrosslinked, middle of chain) -> 2 N-Acetyl-D-glucosamine(anhydrous)N-Acetylmuramyl-tetrapeptide | periplasm | - | - | -
MLDEP2pp: Murein L,D-endopeptidase (murein5px3p) (periplasm) | H2O + Two disacharide linked murein units, pentapeptide corsslinked tripeptide (A2pm->A2pm) (middle of chain) -> Two linked disacharide pentapeptide and tripeptide murein units (uncrosslinked, middle of chain) | periplasm | - | - | -
MLTGY2pp: Murein lytic transglycosylase (murein4p3p) (periplasm) | Two linked disacharide tetrapeptide and tripeptide murein units (uncrosslinked, middle of chain) -> N-Acetyl-D-glucosamine(anhydrous)N-Acetylmuramyl-tripeptide + N-Acetyl-D-glucosamine(anhydrous)N-Acetylmuramyl-tetrapeptide | periplasm | - | - | -
AGM3PApp: N-Acetyl-D-glucosamine(anhydrous)N-Acetylmuramyl-tripeptide amidase (periplasm) | N-Acetyl-D-glucosamine(anhydrous)N-Acetylmuramyl-tripeptide + H2O -> L-alanine-D-glutamate-meso-2,6-diaminoheptanedioate + N-Acetyl-D-glucosamine(anhydrous)N-Acetylmuramic acid | periplasm | - | CLOINNGCF_964251365_13000 | -
3PEPTabcpp: Tripeptide (LalaDgluMdap) transport via ABC system (periplasm) | L-alanine-D-glutamate-meso-2,6-diaminoheptanedioate [periplasm] + ATP [cytosol] + H2O [cytosol] -> L-alanine-D-glutamate-meso-2,6-diaminoheptanedioate [cytosol] + ADP [cytosol] + H+ [cytosol] + Phosphate [cytosol] | several | - | CLOINNGCF_964251365_03865 or (CLOINNGCF_964251365_15695 and CLOINNGCF_964251365_15700 and CLOINNGCF_964251365_15710) or (CLOINNGCF_964251365_04925 and CLOINNGCF_964251365_15695 and CLOINNGCF_964251365_15700 and CLOINNGCF_964251365_15710) | -

Genes: CLOINNGCF_964251365_03865, CLOINNGCF_964251365_15695, CLOINNGCF_964251365_15700, CLOINNGCF_964251365_15710, CLOINNGCF_964251365_04925, CLOINNGCF_964251365_04040, CLOINNGCF_964251365_13000, CLOINNGCF_964251365_18205, CLOINNGCF_964251365_18220, CLOINNGCF_964251365_16075, CLOINNGCF_964251365_19220